1261058.4 (emmamglass/bacterialvaginosis_interactions): Pentose and glucuronate interconversions
Organism: Gardnerella vaginalis JCP7276
8 reactions and 8 genes.
The model file names no subsystems; reactions are grouped by the subsystem or pathway that their identifiers have in BiGG, VMH, KEGG or MetaCyc, so a group may be only a fragment of its pathway.
The model names genes by KEGG entries, such as est:DN752_12410. These are probably homologs, not this organism's own genes.

- 2-Dehydro-3-deoxy-D-xylonate <-> Pyruvate + Glycolaldehyde in the cytosol. 2-Dehydro-3-Deoxy-D-Pentonate Glycolaldehyde-Lyase (Pyruvate-Forming) (EC 4.1.2.28), encoded by est:DN752_12410 or gvh:HMPREF9231_0874.
- UTP + Glucose-1-phosphate <-> PPi + UDP-glucose in the cytosol. GALU (EC 2.7.7.9), encoded by gvh:HMPREF9231_0746.
- alpha-D-Ribulose + ATP <-> ADP + H+ + D-Ribulose5-phosphate in the cytosol. ATP:D-ribulose 5-phosphotransferase (EC 2.7.1.16), encoded by lpl:lp_3556.
- alpha-D-Xylose <-> D-Lyxulose in the cytosol. D-xylose aldose-ketose-isomerase (EC 5.3.1.5), encoded by bad:BAD_0422.
- D-Lyxulose + ATP <-> D-Xylulose5-phosphate + ADP + H+ in the cytosol. Xylulokinase (EC 2.7.1.17), encoded by bgx:ESN35_08215.
- L-ribulose-5-phosphate <-> D-Xylulose5-phosphate in the cytosol. L-ribulose-5-phosphate 4-epimerase (EC 5.1.3.4), encoded by gvg:HMPREF0421_20373.
- alpha-L-Arabinose <-> L-Ribulose in the cytosol. L-Arabinose aldose-ketose-isomerase (EC 5.3.1.4), encoded by gvh:HMPREF9231_1181.
- L-Ribulose + ATP <-> L-ribulose-5-phosphate + ADP + H+ in the cytosol. ATP:L-ribulose 5-phosphotransferase (EC 2.7.1.16), encoded by lpl:lp_3556.

Genes: est:DN752_12410, gvh:HMPREF9231_0874, bgx:ESN35_08215, gvh:HMPREF9231_0746, gvg:HMPREF0421_20373, lpl:lp_3556, bad:BAD_0422, gvh:HMPREF9231_1181